# Pinene, camphor and geraniol degradation - Rhodococcus sp. JS3073
KEGG pathway rhjs00907
Organism: Rhodococcus sp. JS3073 (Prokaryotes > Bacteria > Actinomycetota > Rhodococcus)
The steps and any description are KEGG's general ones. This genome's genes are matched to them by orthology.
Class: Metabolism > Metabolism of terpenoids and polyketides

Reactions
* 3-Hydroxy-3-(4-methylpent-3-en-1-yl)glutaryl-CoA => 7-Methyl-3-oxo-6-octenoyl-CoA. 3-Hydroxy-3-(4-methylpent-3-en-1-yl)glutaryl-CoA <=> 7-Methyl-3-oxo-6-octenoyl-CoA + Acetate (R08090, EC 4.1.3.4). Catalysed by hydroxymethylglutaryl-CoA lyase: OYT95_10335, OYT95_11240, OYT95_12030, OYT95_20200, OYT95_24835, OYT95_37515, OYT95_44005.
* 7-Methyl-3-oxo-6-octenoyl-CoA => 5-Methylhex-4-enoyl-CoA. 7-Methyl-3-oxo-6-octenoyl-CoA + CoA <=> 5-Methylhex-4-enoyl-CoA + Acetyl-CoA (R08091, EC 2.3.1.16). Catalysed by acetyl-CoA acyltransferase: OYT95_02545, OYT95_07575, OYT95_08965, OYT95_11305, OYT95_13360, OYT95_13825, OYT95_15510, OYT95_15550, OYT95_17395, OYT95_19505, OYT95_23385, OYT95_24825, OYT95_27200, OYT95_36325, OYT95_36380, OYT95_38860.
* (2E)-5-Methylhexa-2,4-dienoyl-CoA => 3-Hydroxy-5-methylhex-4-enoyl-CoA. (2E)-5-Methylhexa-2,4-dienoyl-CoA + H2O <=> 3-Hydroxy-5-methylhex-4-enoyl-CoA (R08093, EC 4.2.1.17). Catalysed by enoyl-CoA hydratase: OYT95_01160, OYT95_01870, OYT95_01905, OYT95_04225, OYT95_16645, OYT95_23345, OYT95_30955; 3-hydroxyacyl-CoA dehydrogenase / enoyl-CoA hydratase / 3-hydroxybutyryl-CoA epimerase: OYT95_05975, OYT95_16045.
* 3-Hydroxy-5-methylhex-4-enoyl-CoA => 5-Methyl-3-oxo-4-hexenoyl-CoA. 3-Hydroxy-5-methylhex-4-enoyl-CoA + NAD+ <=> 5-Methyl-3-oxo-4-hexenoyl-CoA + NADH + H+ (R08094, EC 1.1.1.35). Catalysed by 3-hydroxyacyl-CoA dehydrogenase / enoyl-CoA hydratase / 3-hydroxybutyryl-CoA epimerase: OYT95_05975, OYT95_16045.
* 5-Methyl-3-oxo-4-hexenoyl-CoA => 3-Methylcrotonyl-CoA. 5-Methyl-3-oxo-4-hexenoyl-CoA + CoA <=> 3-Methylcrotonyl-CoA + Acetyl-CoA (R08095, EC 2.3.1.16). Catalysed by acetyl-CoA acyltransferase: OYT95_02545, OYT95_07575, OYT95_08965, OYT95_11305, OYT95_13360, OYT95_13825, OYT95_15510, OYT95_15550, OYT95_17395, OYT95_19505, OYT95_23385, OYT95_24825, OYT95_27200, OYT95_36325, OYT95_36380, OYT95_38860.
* cis-2-Methyl-5-isopropylhexa-2,5-dienoyl-CoA => 3-Hydroxy-2,6-dimethyl-5-methylene-heptanoyl-CoA. cis-2-Methyl-5-isopropylhexa-2,5-dienoyl-CoA + H2O <=> 3-Hydroxy-2,6-dimethyl-5-methylene-heptanoyl-CoA (R06411, EC 4.2.1.17). Catalysed by enoyl-CoA hydratase: OYT95_01160, OYT95_01870, OYT95_01905, OYT95_04225, OYT95_16645, OYT95_23345, OYT95_30955; 3-hydroxyacyl-CoA dehydrogenase / enoyl-CoA hydratase / 3-hydroxybutyryl-CoA epimerase: OYT95_05975, OYT95_16045.
* trans-2-Methyl-5-isopropylhexa-2,5-dienoyl-CoA => 3-Hydroxy-2,6-dimethyl-5-methylene-heptanoyl-CoA. trans-2-Methyl-5-isopropylhexa-2,5-dienoyl-CoA + H2O <=> 3-Hydroxy-2,6-dimethyl-5-methylene-heptanoyl-CoA (R06412, EC 4.2.1.17). Catalysed by enoyl-CoA hydratase: OYT95_01160, OYT95_01870, OYT95_01905, OYT95_04225, OYT95_16645, OYT95_23345, OYT95_30955; 3-hydroxyacyl-CoA dehydrogenase / enoyl-CoA hydratase / 3-hydroxybutyryl-CoA epimerase: OYT95_05975, OYT95_16045.
* Links (R)-(+)-Citronellal and Citronellate. (R)-(+)-Citronellal + NAD+ + H2O <=> Citronellate + NADH + H+ (R08087, EC 1.2.1.-). Catalysed by citronellol/citronellal dehydrogenase: OYT95_36960.
* Links (S)-(-)-Citronellal and Citronellate. (S)-(-)-Citronellal + NAD+ + H2O <=> Citronellate + NADH + H+ (R08096, EC 1.2.1.-). Catalysed by citronellol/citronellal dehydrogenase: OYT95_36960.
* Links beta-Citronellol and (R)-(+)-Citronellal. beta-Citronellol + NAD+ <=> (R)-(+)-Citronellal + NADH + H+ (R10125, EC 1.1.1.-). Catalysed by citronellol/citronellal dehydrogenase: OYT95_36960.
* Links (-)-Citronellol and (S)-(-)-Citronellal. (-)-Citronellol + NAD+ <=> (S)-(-)-Citronellal + NADH + H+ (R10126, EC 1.1.1.-). Catalysed by citronellol/citronellal dehydrogenase: OYT95_36960.

Compounds on the reference map, across all species
Acetyl-CoA; 2-Methylpropanoyl-CoA; (+)-Camphor; (-)-Camphor; 3-(4-Methylpent-3-en-1-yl)pent-2-enedioyl-CoA; Geranial; Geraniol; Geranoyl-CoA; alpha-Pinene-oxide; 5-Oxo-1,2-campholide; (+)-Bornane-2,5-dione; 3-Methylcrotonyl-CoA; (+)-exo-5-Hydroxycamphor; (Z)-2-Methyl-5-isopropylhexa-2,5-dienal; 3-Hydroxy-3-(4-methylpent-3-en-1-yl)glutaryl-CoA; [(1R)-2,2,3-Trimethyl-5-oxocyclopent-3-enyl]acetyl-CoA; cis-Citral; (R)-(+)-Citronellal; beta-Citronellol; Nerol; alpha-Pinene; Pinocarvone; (S)-(-)-Citronellal; (-)-Citronellol; Myrtenol; Myrtenal; Myrtenic acid; Pinocarveol; trans-2-Methyl-5-isopropylhexa-2,5-dienal; trans-2-Methyl-5-isopropylhexa-2,5-dienoic acid; cis-2-Methyl-5-isopropylhexa-2,5-dienoic acid; trans-2-Methyl-5-isopropylhexa-2,5-dienoyl-CoA; cis-2-Methyl-5-isopropylhexa-2,5-dienoyl-CoA; 3-Hydroxy-2,6-dimethyl-5-methylene-heptanoyl-CoA; 2,6-Dimethyl-5-methylene-3-oxo-heptanoyl-CoA; 3-Isopropylbut-3-enoyl-CoA; 3-Isopropyl-3-butenoic acid; Geranic acid; Citronellate; Citronellyl-CoA; trans-Geranyl-CoA; 7-Methyl-3-oxo-6-octenoyl-CoA; (2E)-5-Methylhexa-2,4-dienoyl-CoA; 3-Hydroxy-5-methylhex-4-enoyl-CoA; 5-Methylhex-4-enoyl-CoA; 5-Methyl-3-oxo-4-hexenoyl-CoA; [(1R)-2,2,3-Trimethyl-5-oxocyclopent-3-enyl]acetate; Bornane-2,6-dione; [(2R)-3,3,4-Trimethyl-6-oxo-3,6-dihydro-1H-pyran-2-yl]acetyl-CoA; (+)-6-exo-Hydroxycamphor; (+)-6-endo-Hydroxycamphor; [(1S)-4-Hydroxy-2,2,3-trimethylcyclopent-3-enyl]acetate; (-)-Bornane-2,5-dione; (-)-5-Oxo-1,2-campholide; (-)-3-exo-Hydroxycamphor

Related pathways
* Valine, leucine and isoleucine degradation; Limonene degradation
